1126011.4 (emmamglass/PATHGENN): Drug metabolism - cytochrome P450
Organism: Listeria monocytogenes 07PF0776
4 reactions and 3 genes.
The model file names no subsystems; reactions are grouped by the subsystem or pathway that their identifiers have in BiGG, VMH, KEGG or MetaCyc, so a group may be only a fragment of its pathway.
Identifiers like btw:BF38_4662 are KEGG genes, often of other species, which seem to stand in for this genome's matching genes.

1. 2-phenyl-1,3-propanediol monocarbamate:NAD+ oxidoreductase (rxn11834_c), EC 1.1.1.1
   2-Phenyl-1,3-propanediol monocarbamate + NAD <=> 3-Carbamoyl-2-phenylpropionaldehyde + NADH + H+  (cytosol)
   Genes: btw:BF38_4662 or reh:H16_B1699

2. 4-hydroxy-5-phenyltetrahydro-1,3-oxazin-2-one:NAD+ oxidoreductase (rxn11838_c), EC 1.1.1.1
   4-Hydroxy-5-phenyltetrahydro-1,3-oxazin-2-one + NAD => 5-Phenyl-1,3-oxazinane-2,4-dione + NADH + H+  (cytosol)
   Genes: btw:BF38_4662 or reh:H16_B1699

3. alcophosphamide:NAD+ oxidoreductase (rxn11809_c), EC 1.1.1.1
   Aldophosphamide + NADH + H+ <=> Alcophosphamide + NAD  (cytosol)
   Genes: btw:BF38_4662 or reh:H16_B1699

4. 4-Glutathionyl Cyclophosphamide Hydrolase (rxn11808_c), EC 2.5.1.18
   GSH + Aldophosphamide <=> 4-Glutathionyl cyclophosphamide + H2O  (cytosol)
   Genes: sar:SAR0971

Genes: btw:BF38_4662, reh:H16_B1699, sar:SAR0971